methylerythritol phosphate pathway I in Ectocarpus
Subsystem of 16bestgem Ectocarpus sp6 SP, a genome-scale metabolic model of Ectocarpus. It holds 9 reactions and 17 genes.

reaction | equation | compartment | EC | gene rule | PMID
CTP: 2-C-Methyl-D-erythritol 4-phosphate cytidylyltransferase | H+ + 2-C-methyl-D-erythritol 4-phosphate + CTP → 4-(cytidine 5'-diphospho)-2-C-methyl-D-erythritol + diphosphate | cytosol | - | Ecto_sp6_S_contig22_6858_1 | -
ATP: 4-(Cytidine 5'-diphospho)-2-C-methyl-D-erythritol | 4-(cytidine 5'-diphospho)-2-C-methyl-D-erythritol + ATP → H+ + 2-phospho-4-(cytidine 5'-diphospho)-2-C-methyl-D-erythritol + ADP | cytosol | - | Ecto_sp6_S_contig27_8146_1 | -
2-Phospho-4-(cytidine 5'-diphospho)-2-C-methyl-D-erythritol | 2-phospho-4-(cytidine 5'-diphospho)-2-C-methyl-D-erythritol → 2-C-methyl-D-erythritol-2,4-cyclodiphosphate + CMP | cytosol | - | Ecto_sp6_S_contig168_4753_1 and Ecto_sp6_S_contig50_13527_1 | -
RXN-15878 | 2-C-methyl-D-erythritol-2,4-cyclodiphosphate + a reduced flavodoxin → (E)-4-hydroxy-3-methylbut-2-en-1-yl diphosphate + an oxidized flavodoxin + H2O + H+ | cytosol | - | (Ecto_sp6_S_contig8_17236_1 and Ecto_sp6_S_contig8_17237_1) or (Ecto_sp6_S_contig5_13237_1) | -
isopentenyl-diphosphate:NAD(P)+ oxidoreductase | (E)-4-hydroxy-3-methylbut-2-en-1-yl diphosphate + 2 a reduced ferredoxin [iron-sulfur] cluster + 2 H+ → 3-methylbut-3-en-1-yl diphosphate + 2 an oxidized ferredoxin [iron-sulfur] cluster + H2O | cytosol | - | (Ecto_sp6_S_contig16_4551_1) or (Ecto_sp6_S_contig52_13725_1) or (Ecto_sp6_S_contig50_13494_1) | -
Isopentenyl-diphosphate delta3-delta2-isomerase | 3-methylbut-3-en-1-yl diphosphate ⇌ prenyl diphosphate | cytosol | - | (Ecto_sp6_S_contig63_15233_1) or (Ecto_sp6_S_contig151_4222_1) or (Ecto_sp6_S_contig54_13954_1) | -
dimethyallyl diphosphate:NADP+ oxidoreductase | (E)-4-hydroxy-3-methylbut-2-en-1-yl diphosphate + 2 a reduced ferredoxin [iron-sulfur] cluster + 2 H+ → H2O + prenyl diphosphate + 2 an oxidized ferredoxin [iron-sulfur] cluster | cytosol | - | (Ecto_sp6_S_contig16_4551_1) or (Ecto_sp6_S_contig52_13725_1) or (Ecto_sp6_S_contig50_13494_1) | -
1-Deoxy-D-xylulose-5-phosphate isomeroreductase | 2-C-methyl-D-erythritol 4-phosphate + NADP+ ⇌ 1-deoxy-D-xylulose 5-phosphate + NADPH + H+ | cytosol | - | Ecto_sp6_S_contig22_6901_1 | -
1-Deoxy-D-xylulose-5-phosphate pyruvate-lyase (carboxylating) | pyruvate + D-glyceraldehyde 3-phosphate + H+ → 1-deoxy-D-xylulose 5-phosphate + CO2 | cytosol | - | (Ecto_sp6_S_contig10_638_1) or (Ecto_sp6_S_contig90_18339_1) or (Ecto_sp6_S_contig4_11468_1) | -

Genes: Ecto_sp6_S_contig27_8146_1, Ecto_sp6_S_contig22_6858_1, Ecto_sp6_S_contig22_6901_1, Ecto_sp6_S_contig10_638_1, Ecto_sp6_S_contig90_18339_1, Ecto_sp6_S_contig4_11468_1, Ecto_sp6_S_contig63_15233_1, Ecto_sp6_S_contig151_4222_1, Ecto_sp6_S_contig54_13954_1, Ecto_sp6_S_contig16_4551_1, Ecto_sp6_S_contig52_13725_1, Ecto_sp6_S_contig50_13494_1, Ecto_sp6_S_contig8_17236_1, Ecto_sp6_S_contig8_17237_1, Ecto_sp6_S_contig5_13237_1, Ecto_sp6_S_contig168_4753_1, Ecto_sp6_S_contig50_13527_1